# Pyruvate metabolism - Vibrio sp. STUT-A16
KEGG pathway vis00620
Organism: Vibrio sp. STUT-A16 (Prokaryotes > Bacteria > other Gammaproteobacteria > Vibrio)
Projected from a reference pathway through KEGG orthologs, so not all of it need apply to this organism.
Only part of this genome's gene assignments is listed here.
Class: Metabolism > Carbohydrate metabolism

## CAM (Crassulacean acid metabolism), dark (module M00168, complete in this genome)
1. Phosphoenolpyruvate + CO2 => Oxaloacetate. Orthophosphate + Oxaloacetate <=> H2O + Phosphoenolpyruvate + CO2 (R00345, EC 4.1.1.31). Catalysed by phosphoenolpyruvate carboxylase: ppc (VspSTUT16_02730).
2. Oxaloacetate <=> (S)-Malate. (S)-Malate + NAD+ <=> Oxaloacetate + NADH + H+ (R00342, EC 1.1.1.37). Catalysed by malate dehydrogenase: mdh (VspSTUT16_27580).

## Further reactions
Pyruvate <=> Acetyl-CoA. 2 Reduced ferredoxin + Acetyl-CoA + CO2 + 2 H+ <=> 2 Oxidized ferredoxin + Pyruvate + CoA (R01196, EC 1.2.7.11). Catalysed by 2-oxoglutarate/2-oxoacid ferredoxin oxidoreductase subunit alpha: korA (VspSTUT16_34560); 2-oxoglutarate/2-oxoacid ferredoxin oxidoreductase subunit beta: VspSTUT16_34570.
(S)-Malate <=> Pyruvate + CO2. (S)-Malate + NADP+ <=> Pyruvate + CO2 + NADPH + H+ (R00216, EC 1.1.1.40). Catalysed by malate dehydrogenase (oxaloacetate-decarboxylating)(NADP+): VspSTUT16_02670.
Acetyl phosphate <=> Acetate. ATP + Acetate <=> ADP + Acetyl phosphate (R00315, EC 2.7.2.1). Catalysed by acetate kinase: ackA1 (VspSTUT16_10090), ackA2 (VspSTUT16_45670).
Acetyl phosphate => Acetate. Acetyl phosphate + H2O <=> Acetate + Orthophosphate (R00317, EC 3.6.1.7). Catalysed by acylphosphatase: acyP (VspSTUT16_16550).
Acetate <=> Acetyl adenylate. ATP + Acetate <=> Diphosphate + Acetyl adenylate (R00316, EC 6.2.1.1). Catalysed by acetyl-CoA synthetase: acsA (VspSTUT16_01640).
Acetyl adenylate <=> Acetyl-CoA. Acetyl adenylate + CoA <=> AMP + Acetyl-CoA (R00236, EC 6.2.1.1). Catalysed by acetyl-CoA synthetase: acsA.
Acetyl-CoA => Acetoacetyl-CoA. 2 Acetyl-CoA <=> CoA + Acetoacetyl-CoA (R00238, EC 2.3.1.9). Catalysed by acetyl-CoA C-acetyltransferase: VspSTUT16_45870.
(S)-Malate <=> Pyruvate. (S)-Malate + NAD+ <=> Pyruvate + CO2 + NADH + H+ (R00214, EC 1.1.1.38). Catalysed by malate dehydrogenase (oxaloacetate-decarboxylating): maeA (VspSTUT16_18900).
Acetyl-CoA => Malonyl-CoA. ATP + Acetyl-CoA + HCO3- <=> ADP + Orthophosphate + Malonyl-CoA (R00742, EC 6.4.1.2). Catalysed by acetyl-CoA carboxylase carboxyl transferase subunit beta: accD1 (VspSTUT16_08730), accD2 (VspSTUT16_43410).
Acetyl-CoA => alpha-Isopropylmalate. alpha-Isopropylmalate + CoA <=> Acetyl-CoA + 3-Methyl-2-oxobutanoic acid + H2O (R01213, EC 2.3.3.13). Catalysed by 2-isopropylmalate synthase: leuA (VspSTUT16_27370).
Oxaloacetate <=> Phosphoenolpyruvate. ATP + Oxaloacetate <=> ADP + Phosphoenolpyruvate + CO2 (R00341, EC 4.1.1.49). Catalysed by phosphoenolpyruvate carboxykinase (ATP): pckA (VspSTUT16_29790).
Oxaloacetate => Pyruvate. Oxaloacetate + 2 Sodium cation <=> Pyruvate + CO2 + 2 Sodium cation (R12212, EC 7.2.4.2). Catalysed by oxaloacetate decarboxylase (Na+ extruding) subunit gamma: oadG (VspSTUT16_04850).
(S)-Malate <=> Fumarate. (S)-Malate <=> Fumarate + H2O (R01082, EC 4.2.1.2). Catalysed by fumarate hydratase, class II: fumC (VspSTUT16_01700); fumarate hydratase E: VspSTUT16_43880.
Fumarate => Succinate. Quinone + Succinate <=> Hydroquinone + Fumarate (R02164, EC 1.3.5.1). Catalysed by succinate dehydrogenase subunit C: frdC (VspSTUT16_02020); succinate dehydrogenase subunit D: frdD (VspSTUT16_02010).
(S)-Lactate => Pyruvate. (S)-Lactate + 2 Ferricytochrome c <=> Pyruvate + 2 Ferrocytochrome c + 2 H+ (R00196, EC 1.1.2.3). Catalysed by L-lactate dehydrogenase (cytochrome): lldD (VspSTUT16_37170).

## Modules complete in this genome
Phosphate acetyltransferase-acetate kinase pathway, acetyl-CoA => acetate (M00579)
CAM (Crassulacean acid metabolism), dark (M00168)
